Path2Models BMID000000142772: Aflatoxin biosynthesis
Organism: Pseudomonas stutzeri RCH2
1 reaction and 4 genes.
The model assigns no subsystems; reactions are grouped by the KEGG pathway of their KEGG reaction, so a group may be only a fragment of its pathway. Arrows are two-way because the pipeline did not curate directions.

1. Acetyl-CoA:carbon-dioxide ligase (ADP-forming), EC 6.4.1.2
   H(+) + malonyl-CoA(5-) + ADP + phosphate <=> acetyl-CoA(4-) + ATP + bicarbonate  (intracellular)
   Genes: Psest_1019 or Psest_1020 or Psest_2583 or Psest_2826
   KEGG R00742